mbry_add_from_modelseed_5 (xinlia/BuildGEM): Propanoate metabolism
Organism: Methylocystis bryophila
7 reactions.
The model file names no subsystems; reactions are grouped by the subsystem or pathway that their identifiers have in BiGG, VMH, KEGG or MetaCyc, so a group may be only a fragment of its pathway.

1. (S)-methylmalonyl-CoA carboxy-lyase (propanoyl-CoA-forming) (rxn00672_c0), EC 4.1.1.41, 4.1.1.94, 7.2.4.3
   H+ + D-methylmalonyl-CoA → CO2 + Propionyl-CoA  (cytosol)

2. propanoyl-CoA:phosphate propanoyltransferase (rxn00670_c0), EC 2.3.1.-, 2.3.1.222, 2.3.1.8
   Phosphate + Propionyl-CoA ⇌ Propionyl phosphate + CoA  (cytosol)

3. ATP:propanoate phosphotransferase (rxn00985_c0), EC 2.7.2.1, 2.7.2.15
   ATP + Propionate ⇌ ADP + Propionyl phosphate  (cytosol)

4. Propionyladenylate:CoA propionyltransferase (rxn00675_c0), EC 6.2.1.1, 6.2.1.17
   Propionyladenylate + CoA ⇌ AMP + H+ + Propionyl-CoA  (cytosol)

5. lactoyl-CoA:propanoate CoA-transferase (rxn01056_c0), EC 2.8.3.-, 2.8.3.1
   Lactoyl-CoA + Propionate ⇌ Propionyl-CoA + L-Lactate  (cytosol)

6. ATP:propanoate adenylyltransferase (rxn00986_c0), EC 6.2.1.1, 6.2.1.17
   ATP + Propionate ⇌ PPi + Propionyladenylate  (cytosol)

7. Acetoacetyl-CoA:acetate CoA-transferase (rxn00990_c0), EC 2.8.3.-, 2.8.3.8
   Acetate + Acetoacetyl-CoA ⇌ Acetyl-CoA + Acetoacetate  (cytosol)